One subsystem of bin27.mdl (vicru93/Community-scale-metabolic-modelling-in-AD), a genome-scale metabolic model of an organism or community that the file does not name: 18 reactions and 7 genes.
The model file names no subsystems; reactions are grouped by the subsystem or pathway that their identifiers have in BiGG, VMH, KEGG or MetaCyc, so a group may be only a fragment of its pathway.

1. (S)-3-Hydroxyhexadecanoyl-CoA:NAD+ oxidoreductase, EC 1.1.1.35, 1.1.1.211
   NAD + (S)-3-Hydroxyhexadecanoyl-CoA <-> NADH + H+ + 3-Oxopalmitoyl-CoA  (cytosol)
   Genes: bin27_SPAdes_re-assembly_contigs.fa_assembly.RAST.CDS.1947 and bin27_SPAdes_re-assembly_contigs.fa_assembly.RAST.CDS.1166

2. myristoyl-CoA:acetylCoA C-myristoyltransferase, EC 2.3.1.155, 2.3.1.16
   CoA + 3-Oxopalmitoyl-CoA -> Acetyl-CoA + Myristoyl-CoA  (cytosol)
   Genes: bin27_SPAdes_re-assembly_contigs.fa_assembly.RAST.CDS.1946 or (bin27_SPAdes_re-assembly_contigs.fa_assembly.RAST.CDS.1167_mRNA and bin27_SPAdes_re-assembly_contigs.fa_assembly.RAST.CDS.1167)

3. butanoyl-CoA:acetyl-CoA C-butanoyltransferase, EC 2.3.1.16, 2.3.1.9
   Acetyl-CoA + Butyryl-CoA <-> CoA + 3-Oxohexanoyl-CoA  (cytosol)
   Genes: bin27_SPAdes_re-assembly_contigs.fa_assembly.RAST.CDS.1946 or bin27_SPAdes_re-assembly_contigs.fa_assembly.RAST.CDS.1946 or (bin27_SPAdes_re-assembly_contigs.fa_assembly.RAST.CDS.1167_mRNA and bin27_SPAdes_re-assembly_contigs.fa_assembly.RAST.CDS.1167)

4. (S)-Hydroxyhexanoyl-CoA:NAD+ oxidoreductase, EC 1.1.1.35, 1.1.1.211
   NAD + (S)-Hydroxyhexanoyl-CoA <-> NADH + H+ + 3-Oxohexanoyl-CoA  (cytosol)
   Genes: bin27_SPAdes_re-assembly_contigs.fa_assembly.RAST.CDS.1947 and bin27_SPAdes_re-assembly_contigs.fa_assembly.RAST.CDS.1166

5. (S)-Hydroxydecanoyl-CoA hydro-lyase, EC 4.2.1.74, 4.2.1.17
   (S)-Hydroxydecanoyl-CoA <-> H2O + (2E)-Decenoyl-CoA  (cytosol)
   Genes: bin27_SPAdes_re-assembly_contigs.fa_assembly.RAST.CDS.1165 and bin27_SPAdes_re-assembly_contigs.fa_assembly.RAST.CDS.1165_mRNA

6. (S)-3-Hydroxydodecanoyl-CoA hydro-lyase, EC 4.2.1.74, 4.2.1.17
   (S)-3-Hydroxydodecanoyl-CoA <-> H2O + (2E)-Dodecenoyl-CoA  (cytosol)
   Genes: bin27_SPAdes_re-assembly_contigs.fa_assembly.RAST.CDS.1165 and bin27_SPAdes_re-assembly_contigs.fa_assembly.RAST.CDS.1165_mRNA

7. (S)-3-Hydroxytetradecanoyl-CoA:NAD+ oxidoreductase, EC 1.1.1.35, 1.1.1.211
   NAD + (S)-3-Hydroxytetradecanoyl-CoA <-> NADH + H+ + 3-Oxotetradecanoyl-CoA  (cytosol)
   Genes: bin27_SPAdes_re-assembly_contigs.fa_assembly.RAST.CDS.1947 and bin27_SPAdes_re-assembly_contigs.fa_assembly.RAST.CDS.1166

8. Lauroyl-CoA:acetyl-CoA C-acyltransferase, EC 2.3.1.16
   CoA + 3-Oxotetradecanoyl-CoA -> Acetyl-CoA + Lauroyl-CoA  (cytosol)
   Genes: bin27_SPAdes_re-assembly_contigs.fa_assembly.RAST.CDS.1946 or (bin27_SPAdes_re-assembly_contigs.fa_assembly.RAST.CDS.1167_mRNA and bin27_SPAdes_re-assembly_contigs.fa_assembly.RAST.CDS.1167)

9. (S)-3-Hydroxyhexadecanoyl-CoA hydro-lyase, EC 4.2.1.74, 4.2.1.17
   (S)-3-Hydroxyhexadecanoyl-CoA <-> H2O + (2E)-Hexadecenoyl-CoA  (cytosol)
   Genes: bin27_SPAdes_re-assembly_contigs.fa_assembly.RAST.CDS.1165 and bin27_SPAdes_re-assembly_contigs.fa_assembly.RAST.CDS.1165_mRNA

10. (S)-Hydroxydecanoyl-CoA:NAD+ oxidoreductase, EC 1.1.1.35, 1.1.1.211
   NAD + (S)-Hydroxydecanoyl-CoA <-> NADH + H+ + 3-Oxodecanoyl-CoA  (cytosol)
   Genes: bin27_SPAdes_re-assembly_contigs.fa_assembly.RAST.CDS.1947 and bin27_SPAdes_re-assembly_contigs.fa_assembly.RAST.CDS.1166

11. Octanoyl-CoA:acetyl-CoA C-acyltransferase, EC 2.3.1.16
   CoA + 3-Oxodecanoyl-CoA -> Acetyl-CoA + Octanoyl-CoA  (cytosol)
   Genes: bin27_SPAdes_re-assembly_contigs.fa_assembly.RAST.CDS.1946 or (bin27_SPAdes_re-assembly_contigs.fa_assembly.RAST.CDS.1167_mRNA and bin27_SPAdes_re-assembly_contigs.fa_assembly.RAST.CDS.1167)

12. (S)-Hydroxyoctanoyl-CoA hydro-lyase, EC 4.2.1.74, 4.2.1.17
   (S)-Hydroxyoctanoyl-CoA <-> H2O + (2E)-Octenoyl-CoA  (cytosol)
   Genes: bin27_SPAdes_re-assembly_contigs.fa_assembly.RAST.CDS.1165 and bin27_SPAdes_re-assembly_contigs.fa_assembly.RAST.CDS.1165_mRNA

13. (S)-3-Hydroxydodecanoyl-CoA:NAD+ oxidoreductase, EC 1.1.1.35, 1.1.1.211
   NAD + (S)-3-Hydroxydodecanoyl-CoA <-> NADH + H+ + 3-Oxododecanoyl-CoA  (cytosol)
   Genes: bin27_SPAdes_re-assembly_contigs.fa_assembly.RAST.CDS.1947 and bin27_SPAdes_re-assembly_contigs.fa_assembly.RAST.CDS.1166

14. Decanoyl-CoA:acetyl-CoA C-acyltransferase, EC 2.3.1.16
   CoA + 3-Oxododecanoyl-CoA -> Acetyl-CoA + Decanoyl-CoA  (cytosol)
   Genes: bin27_SPAdes_re-assembly_contigs.fa_assembly.RAST.CDS.1946 or (bin27_SPAdes_re-assembly_contigs.fa_assembly.RAST.CDS.1167_mRNA and bin27_SPAdes_re-assembly_contigs.fa_assembly.RAST.CDS.1167)

15. (S)-3-Hydroxytetradecanoyl-CoA hydro-lyase, EC 4.2.1.74, 4.2.1.17
   (S)-3-Hydroxytetradecanoyl-CoA <-> H2O + (2E)-Tetradecenoyl-CoA  (cytosol)
   Genes: bin27_SPAdes_re-assembly_contigs.fa_assembly.RAST.CDS.1165 and bin27_SPAdes_re-assembly_contigs.fa_assembly.RAST.CDS.1165_mRNA

16. (S)-Hydroxyhexanoyl-CoA hydro-lyase, EC 4.2.1.74, 4.2.1.-, 4.2.1.17
   (S)-Hydroxyhexanoyl-CoA <-> H2O + (2E)-Hexenoyl-CoA  (cytosol)
   Genes: bin27_SPAdes_re-assembly_contigs.fa_assembly.RAST.CDS.1165 and bin27_SPAdes_re-assembly_contigs.fa_assembly.RAST.CDS.1165_mRNA

17. (S)-Hydroxyoctanoyl-CoA:NAD+ oxidoreductase, EC 1.1.1.35, 1.1.1.211
   NAD + (S)-Hydroxyoctanoyl-CoA <-> NADH + H+ + 3-Oxooctanoyl-CoA  (cytosol)
   Genes: bin27_SPAdes_re-assembly_contigs.fa_assembly.RAST.CDS.1947 and bin27_SPAdes_re-assembly_contigs.fa_assembly.RAST.CDS.1166

18. Hexanoyl-CoA:acetyl-CoA C-acyltransferase, EC 2.3.1.16
   CoA + 3-Oxooctanoyl-CoA -> Acetyl-CoA + Hexanoyl-CoA  (cytosol)
   Genes: bin27_SPAdes_re-assembly_contigs.fa_assembly.RAST.CDS.1946 or (bin27_SPAdes_re-assembly_contigs.fa_assembly.RAST.CDS.1167_mRNA and bin27_SPAdes_re-assembly_contigs.fa_assembly.RAST.CDS.1167)

Subsystem: Fatty acid elongation